Oleispira_sp_MAG_04_testmultiplegenomes (TheMEMOLab/SalmonMicrobialGenomeAtlas_SMGA): genome-scale metabolic model of an organism or community that the file does not name
File Oleispira_sp_MAG_04_testmultiplegenomes.mat in the GitHub repository TheMEMOLab/SalmonMicrobialGenomeAtlas_SMGA.
Created by DEMETER, Molecular Systems Physiology group

The model has 1122 reactions, 1040 metabolites and 765 genes. Metabolites by compartment: cytosol 951, extracellular space 89.

Subsystems (reactions, genes):
- Glycerophospholipid metabolism: 153, 31
- Fatty acid synthesis: 101, 29
- Transport, extracellular: 99, 66
- Exchange/demand reaction: 96, 124
- Nucleotide interconversion: 64, 46
- Cell wall biosynthesis: 33, 31
- Lipopolysaccharide biosynthesis: 30, 18
- Vitamin B12 metabolism: 28, 24
- Fatty acid oxidation: 22, 9
- Folate metabolism: 22, 25
- Valine, leucine, and isoleucine metabolism: 20, 17
- Glycolysis/gluconeogenesis: 20, 19
- Ubiquinone and other terpenoid-quinone biosynthesis: 19, 8
- Pyruvate metabolism: 18, 21
- Glycine, serine, alanine, and threonine metabolism: 18, 21
- Peptide metabolism: 18, 4
- Pentose phosphate pathway: 17, 15
- Methionine and cysteine metabolism: 17, 18
- Citric acid cycle: 16, 13
- Arginine and proline metabolism: 15, 23
- NAD metabolism: 15, 15
- Purine synthesis: 14, 13
- Reactions with no subsystem: 13, 21
- Terpenoid backbone biosynthesis: 12, 7
- Vitamin B6 metabolism: 11, 8
- CoA synthesis: 11, 9
- Vitamin B2 metabolism: 11, 12
- Phenylalanine metabolism: 11, 15
- Histidine metabolism: 10, 13
- Lysine metabolism: 10, 8
- Glutathione metabolism: 9, 10
- Purine catabolism: 9, 13
- Tryptophan metabolism: 9, 11
- Glutamate metabolism: 9, 14
- Thiamine metabolism: 8, 4
- Pyrimidine synthesis: 8, 9
- Heme synthesis: 8, 6
- Pyrimidine catabolism: 7, 4
- Glyoxylate and dicarboxylate metabolism: 6, 10
- Propanoate metabolism: 6, 10
- Urea cycle: 6, 7
- Biotin metabolism: 6, 5
- Fructose and mannose metabolism: 6, 6
- Tyrosine metabolism: 6, 7
- Sulfur metabolism: 6, 13
- Aminosugar metabolism: 5, 7
- Alanine and aspartate metabolism: 5, 7
- Beta-alanine metabolism: 4, 3
- Nucleotide salvage pathway: 4, 6
- Galactose metabolism: 4, 4
- Butanoate metabolism: 3, 10
- Nitrogen metabolism: 3, 2
- Tetrahydrobiopterin metabolism: 3, 2
- Cholesterol metabolism: 3, 2
- Naphthalene degradation: 3, 1
- Inositol phosphate metabolism: 3, 1
- ROS detoxification: 3, 4
- Unassigned: 3, 3
- Polycyclic aromatic hydrocarbon degradation: 2, 1
- Benzoate degradation: 2, 3
- Oxidative phosphorylation: 2, 5
- Methane metabolism: 2, 1
- Nucleotide sugar metabolism: 2, 8
- Histone phosphorylation: 2, 2
- Others: 2, 2
- Selenoamino acid metabolism: 2, 3
- Aminobenzoate degradation: 1, 5
- Pentose and glucuronate interconversions: 1, 1
- Miscellaneous: 1, 1
- Inorganic ion metabolism: 1, 1
- Biosynthesis of siderophore group nonribosomal peptides: 1, 1
- Starch and sucrose metabolism: 1, 1
- CoA catabolism: 1, 1